# De Novo Triacylglycerol Biosynthesis TG(14:1(9Z)/22:6(4Z,7Z,10Z,13Z,16Z,19Z)/20:2(11Z,14Z)) (SMP0032615, PW033515)

Organism: Homo sapiens
Category: Metabolite Pathway / Metabolic

## Description
A triglyceride (TG, triacylglycerol, TAG, or triacylglyceride) is an ester derived from glycerol and three fatty acids. Triglycerides are the main constituents of body fat in humans and other animals, as well as vegetable fat. They are also present in the blood to enable the bidirectional transference of adipose fat and blood glucose from the liver, and are a major component of human skin oils. (Wikipedia) De novo biosynthesis of triglycerides is also known as the phosphatidic acid pathway, and it is mainly associated with the liver and adipose tissue. All membrane-localized enzymes are coloured dark green in the image. First, dihydroxyacetone phosphate (or glycerone phosphate) from glycolysis is used by the cytosolic enzyme glycerol-3-phosphate dehydrogenase [NAD(+)] to synthesize sn-glycerol 3-phosphate. Second, the mitochondrial outer membrane enzyme glycerol-3-phosphate acyltransferase esterifies an acyl-group to the sn-1 position of sn-glycerol 3-phosphate to form 1-acyl-sn-glycerol 3-phosphate (lysophosphatidic acid or LPA). The next three steps are localized to the endoplasmic reticulum membrane. The enzyme 1-acyl-sn-glycerol-3-phosphate acyltransferase converts LPA into phosphatidic acid (1,2-diacyl-sn-glycerol 3-phosphate) by esterifying an acyl-group to the sn-2 position of the glycerol backbone. Next, magnesium-dependent phosphatidate phosphatase catalyzes the conversion of phosphatidic acid into diacylglycerol. Last, the enzyme diacylglycerol O-acyltransferase synthesizes triacylglycerol from diacylglycerol and a fatty acyl-CoA.

## Proteins
Glycerol-3-phosphate acyltransferase 1, mitochondrial (GPAM, Q9HCL2); Glycerol-3-phosphate dehydrogenase [NAD(+)], cytoplasmic (GPD1, P21695); 1-acyl-sn-glycerol-3-phosphate acyltransferase alpha (AGPAT1, Q99943); Diacylglycerol O-acyltransferase 1 (DGAT1, O75907); Phosphatidate phosphatase LPIN1 (LPIN1, Q14693)

## Metabolites
Coenzyme A; DG(14:1(9Z)/22:6(4Z,7Z,10Z,13Z,16Z,19Z)/0:0); Dihydroxyacetone phosphate; Docosahexaenoyl-CoA; Eicosadienoyl-CoA; Glycerol 3-phosphate; Hydrogen Ion; LPA(14:1(9Z)/0:0); Myristoleoyl-CoA; NAD; NADH; PA(14:1(9Z)/22:6(4Z,7Z,10Z,13Z,16Z,19Z)); Phosphate; TG(14:1(9Z)/22:6(4Z,7Z,10Z,13Z,16Z,19Z)/20:2(11Z,14Z)); Water

## Reactions and transport
1. NADH + Dihydroxyacetone phosphate + Hydrogen Ion => NAD + Glycerol 3-phosphate; catalysed by Glycerol-3-phosphate dehydrogenase [NAD(+)], cytoplasmic (GPD1)
2. Myristoleoyl-CoA + Glycerol 3-phosphate => Coenzyme A + LPA(14:1(9Z)/0:0); catalysed by Glycerol-3-phosphate acyltransferase 1, mitochondrial (GPAM)
3. Docosahexaenoyl-CoA + LPA(14:1(9Z)/0:0) => Coenzyme A + PA(14:1(9Z)/22:6(4Z,7Z,10Z,13Z,16Z,19Z)); catalysed by 1-acyl-sn-glycerol-3-phosphate acyltransferase alpha (AGPAT1)
4. Water + PA(14:1(9Z)/22:6(4Z,7Z,10Z,13Z,16Z,19Z)) => DG(14:1(9Z)/22:6(4Z,7Z,10Z,13Z,16Z,19Z)/0:0) + Phosphate; catalysed by Phosphatidate phosphatase LPIN1 (LPIN1)
5. DG(14:1(9Z)/22:6(4Z,7Z,10Z,13Z,16Z,19Z)/0:0) + Eicosadienoyl-CoA => Coenzyme A + TG(14:1(9Z)/22:6(4Z,7Z,10Z,13Z,16Z,19Z)/20:2(11Z,14Z)); catalysed by Diacylglycerol O-acyltransferase 1 (DGAT1)

## Linked pathways
Glycolysis via Dihydroxyacetone phosphate

## References
PMID 18238778, PMID 21873652, PMID 16214399, PMID 8944226, PMID 24549054, PMID 7772607, PMID 14702039, PMID 17974005